# Carbon metabolism - Candidatus Desulfofervidus auxilii
KEGG pathway daw01200
Organism: Candidatus Desulfofervidus auxilii (Prokaryotes > Bacteria > Thermodesulfobacteriota > Desulfofervidus)
Projected from a reference pathway through KEGG orthologs, so not all of it need apply to this organism.
Only part of this genome's gene assignments is listed here.
Class: Pathway map

Citrate cycle, second carbon oxidation, 2-oxoglutarate => oxaloacetate (module M00011, complete in this genome):
1. 2-Oxoglutarate + Enzyme N6-(lipoyl)lysine => [Dihydrolipoyllysine-residue succinyltransferase] S-succinyldihydrolipoyllysine. Reaction R00621 then R03316 or R01700.
2. [Dihydrolipoyllysine-residue succinyltransferase] S-succinyldihydrolipoyllysine => Succinyl-CoA + Enzyme N6-(dihydrolipoyl)lysine. Reaction R02570.
3. Enzyme N6-(dihydrolipoyl)lysine => Enzyme N6-(lipoyl)lysine. Enzyme N6-(dihydrolipoyl)lysine + NAD+ <=> Enzyme N6-(lipoyl)lysine + NADH + H+ (R07618, EC 1.8.1.4). Catalysed by dihydrolipoyl dehydrogenase: HS1_000325.
  Alternative to steps 1-2: 2-Oxoglutarate <=> Succinyl-CoA. 2 Reduced ferredoxin + Succinyl-CoA + CO2 + 2 H+ <=> 2 Oxidized ferredoxin + 2-Oxoglutarate + CoA (R01197, EC 1.2.7.11, 1.2.7.3). Catalysed by 2-oxoglutarate/2-oxoacid ferredoxin oxidoreductase subunit alpha: HS1_001276, HS1_002269; 2-oxoglutarate/2-oxoacid ferredoxin oxidoreductase subunit beta: HS1_001277, HS1_002270; 2-oxoglutarate ferredoxin oxidoreductase subunit delta: HS1_001275, HS1_002268; 2-oxoglutarate ferredoxin oxidoreductase subunit gamma: HS1_002271.
4. Succinyl-CoA <=> Succinate. ATP + Succinate + CoA <=> ADP + Orthophosphate + Succinyl-CoA (R00405, EC 6.2.1.5). Catalysed by succinyl-CoA synthetase alpha subunit: HS1_001282; succinyl-CoA synthetase beta subunit: HS1_001281.
5. Succinate <=> Fumarate. Quinone + Succinate <=> Hydroquinone + Fumarate (R02164, EC 1.3.5.1). Catalysed by succinate dehydrogenase flavoprotein subunit: HS1_001734; succinate dehydrogenase iron-sulfur subunit: HS1_001733; succinate dehydrogenase cytochrome b subunit: HS1_001735.
6. Fumarate <=> (S)-Malate. (S)-Malate <=> Fumarate + H2O (R01082, EC 4.2.1.2). Catalysed by fumarate hydratase subunit alpha: HS1_001270; fumarate hydratase subunit beta: HS1_001271.
7. (S)-Malate <=> Oxaloacetate. (S)-Malate + NAD+ <=> Oxaloacetate + NADH + H+ (R00342, EC 1.1.1.37). Catalysed by malate dehydrogenase: HS1_001269.

Reductive citrate cycle (Arnon-Buchanan cycle) (module M00173, partly present):
1. Acetyl-CoA <=> Pyruvate. 2 Reduced ferredoxin + Acetyl-CoA + CO2 + 2 H+ <=> 2 Oxidized ferredoxin + Pyruvate + CoA (R01196, EC 1.2.7.1, 1.2.7.11). Catalysed by pyruvate ferredoxin oxidoreductase alpha subunit: porA (HS1_001566); pyruvate ferredoxin oxidoreductase beta subunit: porB (HS1_001573); pyruvate ferredoxin oxidoreductase delta subunit: porD (HS1_001572); 2-oxoglutarate/2-oxoacid ferredoxin oxidoreductase subunit alpha: HS1_001276, HS1_002269; 2-oxoglutarate/2-oxoacid ferredoxin oxidoreductase subunit beta: HS1_001277, HS1_002270; 2-oxoisovalerate/pyruvate ferredoxin oxidoreductase gamma subunit: porC (HS1_001571).
2. Pyruvate => Phosphoenolpyruvate. Reaction R00199 or R00206.
3. Phosphoenolpyruvate => Oxaloacetate. Reaction R00345.
  Alternative to steps 2-3: Pyruvate => Oxaloacetate. ATP + Pyruvate + HCO3- <=> ADP + Orthophosphate + Oxaloacetate (R00344, EC 6.4.1.1). Catalysed by pyruvate carboxylase subunit A: HS1_002476; pyruvate carboxylase subunit B: HS1_002477.
4. Oxaloacetate <=> (S)-Malate. Reaction R00342 (HS1_001269), as in step 7 of module M00011.
5. (S)-Malate <=> Fumarate. Reaction R01082 (HS1_001270, HS1_001271), as in step 6 of module M00011.
6. Fumarate <=> Succinate. Reaction R02164 (HS1_001734, HS1_001733, HS1_001735), as in step 5 of module M00011.
7. Succinate <=> Succinyl-CoA. Reaction R00405 (HS1_001282, HS1_001281), as in step 4 of module M00011.
8. Succinyl-CoA <=> 2-Oxoglutarate. Reaction R01197 (HS1_001276, HS1_002269, HS1_001277, HS1_002270, HS1_001275, HS1_002268, HS1_002271), as in the alternative to steps 1-2 of module M00011.
9. 2-Oxoglutarate <=> Isocitrate. Reaction R00267.
10. Isocitrate => cis-Aconitate. Reaction R01900.
11. cis-Aconitate => Citrate. Reaction R01325.
12. Citrate => (3S)-Citryl-CoA. Reaction R01322.
13. (3S)-Citryl-CoA => Oxaloacetate + Acetyl-CoA. Reaction R00354.
  Alternative to steps 12-13: Citrate <=> Acetyl-CoA. ATP + Citrate + CoA <=> ADP + Orthophosphate + Acetyl-CoA + Oxaloacetate (R00352, EC 2.3.3.8). Catalysed by ATP-citrate lyase alpha-subunit: HS1_001266; ATP-citrate lyase beta-subunit: HS1_001265.

Further reactions:
  D-Glyceraldehyde 3-phosphate + Glycerone phosphate <=> D-Fructose 1,6-bisphosphate. D-Fructose 1,6-bisphosphate <=> Glycerone phosphate + D-Glyceraldehyde 3-phosphate (R01068, EC 4.1.2.13). Catalysed by fructose-bisphosphate aldolase, class II: HS1_002284; fructose-bisphosphate aldolase / 2-amino-3,7-dideoxy-D-threo-hept-6-ulosonate synthase: HS1_002354.
  D-Erythrose 4-phosphate + Glycerone phosphate => Sedoheptulose 1,7-bisphosphate. Sedoheptulose 1,7-bisphosphate <=> Glycerone phosphate + D-Erythrose 4-phosphate (R01829, EC 4.1.2.13). Catalysed by fructose-bisphosphate aldolase, class II: HS1_002284.
  D-Xylulose 5-phosphate <=> D-Ribulose 5-phosphate. D-Ribulose 5-phosphate <=> D-Xylulose 5-phosphate (R01529, EC 5.1.3.1). Catalysed by ribulose-phosphate 3-epimerase: HS1_000830.
  alpha-D-Glucose => alpha-D-Glucose 6-phosphate. ATP + alpha-D-Glucose <=> ADP + alpha-D-Glucose 6-phosphate (R01786, EC 2.7.1.2). Catalysed by glucokinase: HS1_002098.
  alpha-D-Glucose 6-phosphate <=> D-Fructose 6-phosphate (R13199, EC 5.3.1.9). Catalysed by glucose-6-phosphate isomerase: pgi (HS1_000011).
  3-Phospho-D-glycerate <=> 2-Phospho-D-glycerate. 2-Phospho-D-glycerate <=> 3-Phospho-D-glycerate (R01518, EC 5.4.2.12). Catalysed by 2,3-bisphosphoglycerate-independent phosphoglycerate mutase: HS1_002504.
  Glycine => Ammonia. Glycine + Tetrahydrofolate + NAD+ <=> 5,10-Methylenetetrahydrofolate + Ammonia + CO2 + NADH + H+ (R01221, EC 1.4.1.27). Catalysed by dihydrolipoyl dehydrogenase: HS1_000325; glycine cleavage system H protein: HS1_000243.
  Coenzyme M 7-mercaptoheptanoylthreonine-phosphate heterodisulfide => Coenzyme B + Coenzyme M. Coenzyme B + Coenzyme M + 2 Oxidized ferredoxin <=> Coenzyme M 7-mercaptoheptanoylthreonine-phosphate heterodisulfide + 2 Reduced ferredoxin + 2 H+ (R11931, EC 1.8.7.3). Catalysed by heterodisulfide reductase subunit A2: hdrA (HS1_001274), hdrA (HS1_001564), hdrA (HS1_001662), hdrA (HS1_001665), hdrA (HS1_002394), hdrA (HS1_002397); heterodisulfide reductase subunit B2: hdrB (HS1_001273), hdrB (HS1_001570); heterodisulfide reductase subunit C2: hdrC (HS1_001272), hdrC (HS1_001569), hdrC (HS1_001664), hdrC (HS1_001951).
  Coenzyme M 7-mercaptoheptanoylthreonine-phosphate heterodisulfide => Coenzyme B + Coenzyme M. Coenzyme B + Coenzyme M + 2 Coenzyme F420 + 2 Reduced ferredoxin + 2 H+ <=> Coenzyme M 7-mercaptoheptanoylthreonine-phosphate heterodisulfide + 2 Reduced coenzyme F420 + 2 Oxidized ferredoxin (R11928, EC 1.8.98.4). Catalysed by heterodisulfide reductase subunit A2: hdrA; heterodisulfide reductase subunit B2: hdrB; heterodisulfide reductase subunit C2: hdrC.
  Coenzyme M 7-mercaptoheptanoylthreonine-phosphate heterodisulfide => Coenzyme B + Coenzyme M. Coenzyme B + Coenzyme M + 2 Reduced ferredoxin + 2 H+ <=> Coenzyme M 7-mercaptoheptanoylthreonine-phosphate heterodisulfide + 2 Oxidized ferredoxin + 2 Hydrogen (R11943, EC 1.8.98.5). Catalysed by heterodisulfide reductase subunit A2: hdrA; heterodisulfide reductase subunit B2: hdrB; heterodisulfide reductase subunit C2: hdrC; F420-non-reducing hydrogenase large subunit: mvhA (HS1_002313); F420-non-reducing hydrogenase iron-sulfur subunit: HS1_001952, HS1_002393; F420-non-reducing hydrogenase small subunit: mvhG (HS1_002314).
  Coenzyme M 7-mercaptoheptanoylthreonine-phosphate heterodisulfide => Coenzyme B + Coenzyme M. Coenzyme B + Coenzyme M + 2 Reduced ferredoxin + 2 CO2 + 2 H+ <=> Coenzyme M 7-mercaptoheptanoylthreonine-phosphate heterodisulfide + 2 Oxidized ferredoxin + 2 Formate (R11944, EC 1.8.98.6). Catalysed by heterodisulfide reductase subunit A2: hdrA; heterodisulfide reductase subunit B2: hdrB; heterodisulfide reductase subunit C2: hdrC; F420-non-reducing hydrogenase iron-sulfur subunit: HS1_001952, HS1_002393.
  Acetate => Acetyl-CoA. ATP + Acetate + CoA <=> AMP + Diphosphate + Acetyl-CoA (R00235, EC 6.2.1.1). Catalysed by acetyl-CoA synthetase: HS1_001693.
  10-Formyltetrahydrofolate => 5,10-Methenyltetrahydrofolate. 5,10-Methenyltetrahydrofolate + H2O <=> 10-Formyltetrahydrofolate + H+ (R01655, EC 3.5.4.9). Catalysed by methylenetetrahydrofolate dehydrogenase (NADP+) / methenyltetrahydrofolate cyclohydrolase: folD (HS1_001883).
  5,10-Methenyltetrahydrofolate => 5,10-Methylenetetrahydrofolate. 5,10-Methylenetetrahydrofolate + NADP+ <=> 5,10-Methenyltetrahydrofolate + NADPH (R01220, EC 1.5.1.5). Catalysed by methylenetetrahydrofolate dehydrogenase (NADP+) / methenyltetrahydrofolate cyclohydrolase: folD.
  Dihydrolipoylprotein => Lipoylprotein. Dihydrolipoylprotein + NAD+ <=> Lipoylprotein + NADH + H+ (R03815, EC 1.8.1.4). Catalysed by dihydrolipoyl dehydrogenase: HS1_000325.
  Isocitrate <=> 2-Oxoglutarate. Isocitrate + NAD+ <=> 2-Oxoglutarate + CO2 + NADH + H+ (R00709, EC 1.1.1.41). Catalysed by isocitrate dehydrogenase (NAD+): HS1_001268.
  Pyruvate => Acetyl-CoA. Pyruvate + CoA + NAD+ <=> Acetyl-CoA + CO2 + NADH + H+ (R00209, EC 1.2.1.104). Catalysed by dihydrolipoyl dehydrogenase: HS1_000325.
  2-Oxoglutarate => Succinyl-CoA. 2-Oxoglutarate + CoA + NAD+ <=> Succinyl-CoA + CO2 + NADH + H+ (R08549, EC 1.2.1.105). Catalysed by dihydrolipoyl dehydrogenase: HS1_000325.
  alpha-D-Glucose 6-phosphate <=> beta-D-Fructose 6-phosphate (R02740, EC 5.3.1.9). Catalysed by glucose-6-phosphate isomerase: pgi.

Modules complete in this genome:
  Formaldehyde assimilation, ribulose monophosphate pathway (M00345)
  Citrate cycle, second carbon oxidation, 2-oxoglutarate => oxaloacetate (M00011)
  Pyruvate oxidation, pyruvate => acetyl-CoA (M00307)
